Cardiolipin Biosynthesis CL(20:5(5Z,8Z,11Z,14Z,17Z)/16:1(9Z)/16:0/18:1(9Z)) (SMP0316586)

Organism: Mus musculus
Category: Metabolite Pathway / Metabolic

Description:
Cardiolipin (CL) is an important component of the inner mitochondrial membrane where it constitutes about 20% of the total lipid composition. It is essential for the optimal function of numerous enzymes that are involved in mitochondrial energy metabolism (Wikipedia). Cardiolipin biosynthesis occurs mainly in the mitochondria, but there also exists an alternative synthesis route for CDP-diacylglycerol that takes place in the endoplasmic reticulum. This second route may supplement this pathway. All membrane-localized enzymes are coloured dark green in the image. First, dihydroxyacetone phosphate (or glycerone phosphate) from glycolysis is used by the cytosolic enzyme glycerol-3-phosphate dehydrogenase [NAD(+)] to synthesize sn-glycerol 3-phosphate. Second, the mitochondrial outer membrane enzyme glycerol-3-phosphate acyltransferase esterifies an acyl-group to the sn-1 position of sn-glycerol 3-phosphate to form 1-acyl-sn-glycerol 3-phosphate (lysophosphatidic acid or LPA). Third, the enzyme 1-acyl-sn-glycerol-3-phosphate acyltransferase converts LPA into phosphatidic acid (PA or 1,2-diacyl-sn-glycerol 3-phosphate) by esterifying an acyl-group to the sn-2 position of the glycerol backbone. PA is then transferred to the inner mitochondrial membrane to continue cardiolipin synthesis. Fourth, magnesium-dependent phosphatidate cytidylyltransferase catalyzes the conversion of PA into CDP-diacylglycerol. Fifth, CDP-diacylglycerol--glycerol-3-phosphate 3-phosphatidyltransferase synthesizes phosphatidylglycerophosphate (PGP). Sixth, phosphatidylglycerophosphatase and protein-tyrosine phosphatase dephosphorylates PGP to form phosphatidylglycerol (PG). Last, cardiolipin synthase catalyzes the synthesis of cardiolipin by transferring a phosphatidyl group from a second CDP-diacylglycerol to PG. It requires a divalent metal cation cofactor.

Proteins:
Glycerol-3-phosphate dehydrogenase [NAD(+)], cytoplasmic (Gpd1, P13707); Glycerol-3-phosphate dehydrogenase [NAD(+)], cytoplasmic (Gpd1, Q5DTS5); 1-Acyl-sn-glycerol-3-phosphate acyltransferase epsilon (Agpat5, Q9D1E8); 1-acyl-sn-glycerol-3-phosphate acyltransferase epsilon (Agpat5, Q8CGN6); Phosphatidate cytidylyltransferase 2 (Cds2, Q99L43); Phosphatidate cytidylyltransferase 2 (Cds2, Q6NSU1); CDP-diacylglycerol--glycerol-3-phosphate 3-phosphatidyltransferase, mitochondrial (Pgs1, Q8BHF7); CDP-diacylglycerol--glycerol-3-phosphate 3-phosphatidyltransferase, mitochondrial (Pgs1, Q8R4R7); Phosphatidylglycerophosphatase and protein-tyrosine phosphatase 1 (Ptpmt1, Q66GT5); Phosphatidylglycerophosphatase and protein-tyrosine phosphatase 1 (Ptpmt1, Q9D622); Glycerol-3-phosphate acyltransferase; Cardiolipin synthase

Genes in the diagram:
Gpam, Crls1

Metabolites:
CDP-DG(16:0/18:1(9Z)); Coenzyme A; Cytidine monophosphate; Cytidine triphosphate; Dihydroxyacetone phosphate; Eicosapentaenoyl-CoA; Glycerol 3-phosphate; Hydrogen Ion; LysoPA(20:5(5Z,8Z,11Z,14Z,17Z)/0:0); NAD; NADH; PA(20:5(5Z,8Z,11Z,14Z,17Z)/16:1(9Z)); Palmitoleyl-CoA; PG(16:0/16:0); Phosphate; Pyrophosphate; Water

Reactions among these elements:
1. Dihydroxyacetone phosphate + NADH => Glycerol 3-phosphate + NAD; catalysed by Glycerol-3-phosphate dehydrogenase [NAD(+)], cytoplasmic (Gpd1)
2. Eicosapentaenoyl-CoA + Glycerol 3-phosphate => Coenzyme A + LysoPA(20:5(5Z,8Z,11Z,14Z,17Z)/0:0); catalysed by Glycerol-3-phosphate acyltransferase (Gpam)

References:
PMID 3027100, PMID 3755721, PMID 3015943, PMID 1721057, PMID 16682971, PMID 16141072